Porphyrin and chlorophyll metabolism in Saccharomyces cerevisiae S288C
Subsystem of The Consensus Genome-Scale Metabolic Model of Yeast (hongzhonglu/digital_cell_course), a genome-scale metabolic model of Saccharomyces cerevisiae S288C. It holds 14 reactions and 23 genes.

1. 5-aminolevulinate synthase, EC 2.3.1.37
   H+ + L-glycine + succinyl-CoA → 5-aminolevulinate + carbon dioxide + coenzyme A  (mitochondrion)
   Genes: HEM1

2. porphobilinogen synthase, EC 4.2.1.24
   2 5-aminolevulinate → H+ + 2 H2O + porphobilinogen  (cytoplasm)
   Genes: HEM2

3. hydroxymethylbilane synthase, EC 2.5.1.61
   H2O + 4 porphobilinogen → 4 ammonium + preuroporphyrinogen  (cytoplasm)
   Genes: HEM3

4. uroporphyrinogen-III synthase, EC 4.2.1.75
   preuroporphyrinogen → H2O + uroporphyrinogen III  (cytoplasm)
   Genes: HEM4

5. uroporphyrinogen decarboxylase (uroporphyrinogen III), EC 4.1.1.37
   4 H+ + uroporphyrinogen III → 4 carbon dioxide + coproporphyrinogen III  (cytoplasm)
   Genes: HEM12

6. coproporphyrinogen oxidase (O2 required), EC 1.3.3.3
   coproporphyrinogen III + 2 H+ + oxygen → 2 carbon dioxide + 2 H2O + protoporphyrinogen  (cytoplasm)
   Genes: HEM13

7. protoporphyrinogen oxidase, EC 1.3.3.4
   3 oxygen + 2 protoporphyrinogen → 6 H2O + 2 protoporphyrin  (mitochondrion)
   Genes: HEM14

8. ferrochelatase, EC 4.99.1.1
   iron(2+) + protoporphyrin → ferroheme b + 2 H+  (mitochondrion)
   Genes: HEM15

9. Heme O synthase, EC 2.5.1.-
   farnesyl diphosphate + ferroheme b + H2O → diphosphate + heme o  (mitochondrion)
   Genes: COX10
   Evidence: PMID 11788607

10. heme O monooxygenase, EC 1.18.1.6
   heme o + NADH + oxygen → H2O + heme a + NAD  (mitochondrion)
   Genes: COX15 or (ARH1 and YAH1)
   Evidence: PMID 11788607

11. Cytochrome c apocytochrome-c-lyase, EC 4.4.1.17, 4.4.1.-
   Cytochrome c ⇌ ferroheme b + Apocytochrome c  (mitochondrion)
   Genes: CYC3 or CYT2
   Note: added after new annotation (PR #142) | MetaNetX ID curated (PR #220)

12. Fe(II):oxygen oxidoreductase; Fe2+:oxygen oxidoreductase, EC 1.16.3.1
   4 H+ + 4 iron(2+) + oxygen ⇌ 2 H2O + 4 iron(3+)  (mitochondrion)
   Genes: YFH1
   Note: added after new annotation (PR #142)

13. Fe(II):NADP+ oxidoreductase, EC 1.16.1.7
   NADPH [cytoplasm] + 2 iron(3+) [extracellular] ⇌ H+ [cytoplasm] + 2 iron(2+) [cytoplasm] + NADP(+) [cytoplasm]
   Genes: FRE8 or FRE2 or FRE1 or FRE4 or FRE7 or FRE3 or FRE5
   Note: added after new annotation (PR #142)

14. Fe(II):NADP+ oxidoreductase, EC 1.16.1.7
   NADPH [cytoplasm] + 2 iron(3+) [vacuole] ⇌ H+ [cytoplasm] + 2 iron(2+) [cytoplasm] + NADP(+) [cytoplasm]
   Genes: FRE6
   Note: added after new annotation (PR #142)

Genes: HEM1, HEM13, HEM15, COX15, ARH1, YAH1, COX10, HEM3, HEM2, HEM14, HEM12, HEM4, CYC3, CYT2, YFH1, FRE8, FRE2, FRE1, FRE4, FRE7, FRE3, FRE5, FRE6